One subsystem of AGORA2 Staphylococcus aureus M0239, a genome-scale metabolic model of Staphylococcus aureus M0239, version 2.01: 74 reactions and 32 genes.

1. CDP-glycerol polyglycerophosphate glycerophosphotransferase
   N-Acetyl-beta-D-mannosaminyl-1,4-N-acetyl-D- glucosaminyldiphosphoundecaprenol + 45 CDPglycerol ⇌ 45 CMP + 45 H+ + Prenol-45n teichoic acid  (cytosol)
   Genes: unknown gene and SY7_RS04660

2. D-alanine-polyphosphoribitol ligase
   45 D-alanine + 45 ATP + Prenol-45n teichoic acid → 45 AMP + 45 H2O + 45 Diphosphate + Prenol-45n teichoic acid-alanine substituted  (cytosol)
   Genes: SY7_RS05645 and SY7_RS05650 and SY7_RS05655 and SY7_RS05640

3. Teichoic acid D-alanine substituted export
   Peptidoglycan polymer (n-1 subunits) + Prenol-45n teichoic acid-alanine substituted ⇌ glycerol teichoic acid (n=45), linked, D-ala substituted + Undecaprenyl phosphate  (cytosol)
   Genes: (SY7_RS04650 or SY7_RS10345) and (SY7_RS04655 or SY7_RS10340)

4. UDP-N-acetylglucosamine:undecaprenylphosphate N-acetylglucosamine -1-phosphate transferase, EC 2.7.8.33
   UDP-N-acetyl-alpha-D-glucosamine(2-) + Undecaprenyl phosphate → UMP + Undecaprenyl diphospho N-acetyl-glucosamine  (cytosol)
   Genes: SY7_RS05190

5. Minor teichoic acid synthesis (n=30)
   H2O + 30 UDP-N-acetyl-D-galactosamine(2-) + 30 UDPglucose ⇌ minor teichoic acid (acetylgalactosamine glucose phosphate, n=30) + 30 UDP + 30 UMP  (cytosol)

6. teichuronic acid n=45 unlinked GalNAc-GlcA repeated
   45 UDP-N-acetyl-D-galactosamine(2-) + 45 UDP-D-glucuronate ⇌ 45 H+ + teichuronic acid (GlcA + GalNac, 45 repeating unit) + 45 UDP + 45 UMP  (cytosol)
   Genes: unknown genes and SY7_RS14820 and unknown genes

7. phospho-N-acetylmuramoyl-pentapeptide-transferase (gamma-glutamate), EC 2.7.8.13
   UDP-N-acetylmuramoyl-L-alanyl-gamma-D-glutamyl-L-lysyl-D-alanyl-D-alanine + Undecaprenyl phosphate → Undecaprenyl-diphospho-N-acetylmuramoyl-L-alanyl-gamma-D-glutamyl-L-lysyl-D-alanyl-D-alanine + UMP  (cytosol)
   Genes: SY7_RS06885

8. UDP-N-acetylglucosamine-N-acetylmuramyl-(pentapeptide)pyrophosphoryl-undecaprenol N-acetylglucosamine transferase, EC 2.4.1.227
   Undecaprenyl-diphospho-N-acetylmuramoyl-L-alanyl-gamma-D-glutamyl-L-lysyl-D-alanyl-D-alanine + UDP-N-acetyl-alpha-D-glucosamine(2-) → H+ + Undecaprenyl-diphospho-N-acetylmuramoyl-(N-acetylglucosamine)-L-alanyl-gamma-D-glutamyl-L-lysyl-D-alanyl-D-alanine + UDP  (cytosol)
   Genes: SY7_RS08065

9. glutamine synthetase (uaaGgla), EC 6.3.1.2
   ATP + Ammonium + Undecaprenyl-diphospho-N-acetylmuramoyl-(N-acetylglucosamine)-L-alanyl-gamma-D-glutamyl-L-lysyl-D-alanyl-D-alanine → ADP + H+ + phosphate + Undecaprenyl-diphospho-N-acetylmuramoyl-(N-acetylglucosamine)-L-alanyl-D-isoglutaminyl-L-lysyl-D-alanyl-D-alanine  (cytosol)
   Genes: SY7_RS07510

10. phospho-N-acetylmuramoyl-pentapeptide-transferase (meso-2,6-diaminopimelate), EC 2.7.8.13
   Undecaprenyl phosphate + UDP-N-acetylmuramoyl-L-alanyl-D-glutamyl-meso-2,6-diaminopimeloyl-D-alanyl-D-alanine → Undecaprenyl-diphospho-N-acetylmuramoyl-L-alanyl-D-glutamyl-meso-2,6-diaminopimeloyl-D-alanyl-D-alanine + UMP  (cytosol)
   Genes: SY7_RS06885

11. UDP-N-acetylglucosamine-N-acetylmuramyl-(pentapeptide)pyrophosphoryl-undecaprenol N-acetylglucosamine transferase, EC 2.4.1.227
   UDP-N-acetyl-alpha-D-glucosamine(2-) + Undecaprenyl-diphospho-N-acetylmuramoyl-L-alanyl-D-glutamyl-meso-2,6-diaminopimeloyl-D-alanyl-D-alanine → H+ + Undecaprenyl-diphospho-N-acetylmuramoyl-(N-acetylglucosamine)-L-ala-D-glu-meso-2,6-diaminopimeloyl-D-ala-D-ala + UDP  (cytosol)
   Genes: SY7_RS08065

12. glutamine synthetase (uaagmda), EC 6.3.1.2
   ATP + Ammonium + Undecaprenyl-diphospho-N-acetylmuramoyl-(N-acetylglucosamine)-L-ala-D-glu-meso-2,6-diaminopimeloyl-D-ala-D-ala → ADP + H+ + phosphate + Undecaprenyl-diphospho-N-acetylmuramoyl-(N-acetylglucosamine)-L-alanyl-D-glutaminyl-meso-2,6-diaminopimeloyl-D-alanyl-D-alanine  (cytosol)
   Genes: SY7_RS07510

13. Peptidoglycan subunit synthesis
   Peptidoglycan polymer (n-1 subunits) + H+ + Undecaprenyl-diphospho-N-acetylmuramoyl-(N-acetylglucosamine)-L-ala-D-glu-meso-2,6-diaminopimeloyl-D-ala-D-ala → Peptidoglycan polymer (n subunits) + CO2 + Undecaprenyl diphosphate  (cytosol)
   Genes: SY7_RS09530 or SY7_RS08220

14. undecaprenyl-diphosphatase, EC 3.6.1.27
   H2O + Undecaprenyl diphosphate → H+ + phosphate + Undecaprenyl phosphate  (cytosol)
   Genes: SY7_RS04875

15. Teichoic acid glucose substituted export
   Peptidoglycan polymer (n-1 subunits) + Prenol-45n teichoic acid-glucose substituted ⇌ glycerol teichoic acid (n=45), linked, glucose substituted + Undecaprenyl phosphate  (cytosol)
   Genes: (SY7_RS10340 or SY7_RS04655) and (SY7_RS04650 or SY7_RS10345)

16. Teichoic acid unsubstituted export
   Peptidoglycan polymer (n-1 subunits) + Prenol-45n teichoic acid ⇌ glycerol teichoic acid (n=45), linked, unsubstituted + Undecaprenyl phosphate  (cytosol)
   Genes: (SY7_RS10345 or SY7_RS04650) and (SY7_RS10340 or SY7_RS04655)

17. Polyglycerol-phosphate alpha-glucosyltransferase
   Prenol-45n teichoic acid + 45 UDPglucose ⇌ 45 H+ + Prenol-45n teichoic acid-glucose substituted + 45 UDP  (cytosol)
   Genes: SY7_RS04255 or SY7_RS16865 or SY7_RS04250

18. glucosamine-1-phosphate N-acetyltransferase, EC 2.3.1.157
   Acetyl-CoA + D-Glucosamine 1-phosphate → N-Acetyl-D-glucosamine 1-phosphate + CoA + H+  (cytosol)
   Genes: 1157018.3.2512_5_4.peg

19. glutamine synthetase (uaaAgld), EC 6.3.1.2
   ATP + Ammonium + Undecaprenyl-diphospho-N-acetylmuramoyl-(N-acetylglucosamine)-L-alanyl-D-glutamyl-L-lysyl-D-alanyl-D-alanine → ADP + H+ + phosphate + Undecaprenyl-diphospho-N-acetylmuramoyl-(N-acetylglucosamine)-L-alanyl-D-glutaminyl-L-lysyl-D-alanyl-D-alanine  (cytosol)
   Genes: SY7_RS07510

20. Hexadecanoyl(palmitoyl)-glycerol-3-phosphate O-acyltransferase
   Glycerol 3-phosphate + fa6coa,Iso-C16:0 CoA Isohexadecanoyl-CoA ⇌ 1-hexadecanoyl-sn-glycerol 3-phosphate + CoA  (cytosol)
   Genes: SY7_RS07115 and SY7_RS07750

21. isoheptadecanoyl-UDP-glucosyltransferase (monoglucosyl)
   1,2-Diisoheptadecanoyl-sn-glycerol + UDPglucose ⇌ H+ + Monoglucosyl-1,2 diisoheptadecanoylglycerol + UDP  (cytosol)
   Genes: SY7_RS06055

22. isoheptadecanoyl-UDP-glucosyltransferase (diglucosyl)
   Monoglucosyl-1,2 diisoheptadecanoylglycerol + UDPglucose ⇌ Diglucosyl-1,2 diisoheptadecanoylglycerol + H+ + UDP  (cytosol)
   Genes: SY7_RS06055

23. isoheptadecanoyl-lipoteichoic acid synthesis (n=24), linked, unsubstituted, EC 2.7.8.12
   24 CDPglycerol + Diglucosyl-1,2 diisoheptadecanoylglycerol ⇌ 24 CMP + 24 H+ + Isoheptadecanoyllipoteichoic acid (n=24), linked, unsubstituted  (cytosol)

24. Isoheptadecanoyl-lipoteichoic acid synthesis n=24 linked glucose substituted
   Isoheptadecanoyllipoteichoic acid (n=24), linked, unsubstituted + 24 UDPglucose ⇌ 24 H+ + Isoheptadecanoyllipoteichoic acid (n=24), linked, glucose substituted + 24 UDP  (cytosol)
   Genes: SY7_RS16865 or SY7_RS04250 or SY7_RS04255

25. Isoheptadecanoyl-lipoteichoic acid synthesis n=24 unlinked D-alanine substituted
   24 D-alanine + 24 ATP + Isoheptadecanoyllipoteichoic acid (n=24), linked, unsubstituted → 24 AMP + 24 H2O + Isoheptadecanoyllipoteichoic acid (n=24), linked, D-alanine substituted + 24 Diphosphate  (cytosol)
   Genes: SY7_RS05655

26. isoheptadecanoyl-lipoteichoic acid synthesis (n=24), linked, N-acetylglucosamine substituted, EC 2.7.8.-
   Isoheptadecanoyllipoteichoic acid (n=24), linked, unsubstituted + 24 UDP-N-acetyl-alpha-D-glucosamine(2-) ⇌ 24 H+ + Isoheptadecanoyllipoteichoic acid (n=24), linked, N-acetyl-D-glucosamine + 24 UDP  (cytosol)
   Genes: SY7_RS05190

27. isopentadecanoyl-UDP-glucosyltransferase (monoglucosyl)
   1,2-Diisopentadecanoyl-sn-glycerol + UDPglucose ⇌ H+ + Monoglucosyl-1,2 diisopentadecanoylglycerol + UDP  (cytosol)
   Genes: SY7_RS06055

28. isopentadecanoyl-UDP-glucosyltransferase (diglucosyl)
   Monoglucosyl-1,2 diisopentadecanoylglycerol + UDPglucose ⇌ Diglucosyl-1,2 diisopentadecanoylglycerol + H+ + UDP  (cytosol)
   Genes: SY7_RS06055

29. isotetradecanoyl-UDP-glucosyltransferase (monoglucosyl)
   1,2-Diisotetradecanoyl-sn-glycerol + UDPglucose ⇌ H+ + Monoglucosyl-1,2 diisotetradecanoylglycerol + UDP  (cytosol)
   Genes: SY7_RS06055

30. isotetradecanoyl-UDP-glucosyltransferase (diglucosyl)
   Monoglucosyl-1,2 diisotetradecanoylglycerol + UDPglucose ⇌ Diglucosyl-1,2 diisotetradecanoylglycerol + H+ + UDP  (cytosol)
   Genes: SY7_RS06055

31. isohexadecanoyl-UDP-glucosyltransferase (monoglucosyl)
   1,2-Diisohexadecanoyl-sn-glycerol + UDPglucose ⇌ H+ + Monoglucosyl-1,2 diisohexadecanoylglycerol + UDP  (cytosol)
   Genes: SY7_RS06055

32. isohexadecanoyl-UDP-glucosyltransferase (diglucosyl)
   Monoglucosyl-1,2 diisohexadecanoylglycerol + UDPglucose ⇌ Diglucosyl-1,2 diisohexadecanoylglycerol + H+ + UDP  (cytosol)
   Genes: SY7_RS06055

33. Myristoyl-UDP-glucosyltransferase monoglucosyl
   1,2-Diacyl-sn-glycerol (ditetradecanoyl, n-C14:0) + UDPglucose ⇌ H+ + Monoglucosyl-1,2 dimyristoylglycerol + UDP  (cytosol)
   Genes: SY7_RS06055

34. Myristoyl-UDP-glucosyltransferase diglucosyl
   Monoglucosyl-1,2 dimyristoylglycerol + UDPglucose ⇌ Diglucosyl-1,2 dimyristoylglycerol + H+ + UDP  (cytosol)
   Genes: SY7_RS06055

35. phosphoglucosamine mutase, EC 5.4.2.10
   D-Glucosamine 1-phosphate ⇌ D-Glucosamine 6-phosphate  (cytosol)
   Genes: 1157018.3.1531_3.peg or 1157018.3.1848_3.peg

36. Palmitoyl-UDP-glucosyltransferase monoglucosyl
   1,2-Diacyl-sn-glycerol (dihexadecanoyl, n-C16:0) + UDPglucose ⇌ H+ + Monoglucosyl-1,2 dipalmitoylglycerol + UDP  (cytosol)
   Genes: SY7_RS06055

37. Palmitoyl-UDP-glucosyltransferase diglucosyl
   Monoglucosyl-1,2 dipalmitoylglycerol + UDPglucose ⇌ Diglucosyl-1,2 dipalmitoylglycerol + H+ + UDP  (cytosol)
   Genes: SY7_RS06055

38. Stearoyl-glycerol-3-phosphate O-acyltransferase
   Glycerol 3-phosphate + Stearoyl-CoA (n-C18:0CoA) → 1-octadecanoyl-sn-glycerol 3-phosphate + CoA  (cytosol)
   Genes: SY7_RS07750 and SY7_RS07115

39. Stearoyl-UDP-glucosyltransferase monoglucosyl
   1,2-Diacyl-sn-glycerol (dioctadecanoyl, n-C18:0) + UDPglucose → H+ + Monoglucosyl-1,2 distearoylglycerol + UDP  (cytosol)
   Genes: SY7_RS06055

40. Stearoyl-UDP-glucosyltransferase diglucosyl
   Monoglucosyl-1,2 distearoylglycerol + UDPglucose → Diglucosyl-1,2 distearoylglycerol + H+ + UDP  (cytosol)
   Genes: SY7_RS06055

41. stearoyl-lipoteichoic acid synthesis (n=24), linked, unsubstituted, EC 2.7.8.12
   24 CDPglycerol + Diglucosyl-1,2 distearoylglycerol ⇌ 24 CMP + 24 H+ + Stearoyllipoteichoic acid (n=24), linked, unsubstituted  (cytosol)

42. Stearoyl-lipoteichoic acsd synthesis n=24 linked glucose substituted
   Stearoyllipoteichoic acid (n=24), linked, unsubstituted + 24 UDPglucose ⇌ 24 H+ + Stearoyllipoteichoic acid (n=24), linked, glucose substituted + 24 UDP  (cytosol)
   Genes: SY7_RS16865 or SY7_RS04250 or SY7_RS04255

43. Stearoyl-lipoteichoic acid synthesis n=24 unlinked D-alanine substituted
   24 D-alanine + 24 ATP + Stearoyllipoteichoic acid (n=24), linked, unsubstituted → 24 AMP + 24 H2O + 24 Diphosphate + Stearoyllipoteichoic acid (n=24), linked, D-alanine substituted  (cytosol)
   Genes: SY7_RS05655

44. stearoyl-lipoteichoic acid synthesis (n=24), linked, N-acetylglucosamine substituted, EC 2.7.8.-
   Stearoyllipoteichoic acid (n=24), linked, unsubstituted + 24 UDP-N-acetyl-alpha-D-glucosamine(2-) ⇌ 24 H+ + Stearoyllipoteichoic acid (n=24), linked, N-acetyl-D-glucosamine + 24 UDP  (cytosol)
   Genes: SY7_RS05190

45. Tetradecanoyl-CoA(myristoyl)-glycerol-3-phosphate O-acyltransferase
   Glycerol 3-phosphate + Tetradecanoyl-CoA (n-C14:0CoA) ⇌ 1-tetradecanoyl-sn-glycerol 3-phosphate + CoA  (cytosol)
   Genes: SY7_RS07115 and SY7_RS07750

46. anteisoheptadecanoyl-lipoteichoic acid synthesis (n=24), linked, unsubstituted, EC 2.7.8.12
   24 CDPglycerol + Diglucosyl-1,2 dianteisoheptadecanoylglycerol ⇌ Anteisoheptadecanoyllipoteichoic acid (n=24), linked, unsubstituted + 24 CMP + 24 H+  (cytosol)

47. Anteisoheptadecanoyl-lipoteichoic acid synthesis n=24 linked glucose substituted
   Anteisoheptadecanoyllipoteichoic acid (n=24), linked, unsubstituted + 24 UDPglucose ⇌ Anteisoheptadecanoyllipoteichoic acid (n=24), linked, glucose substituted + 24 H+ + 24 UDP  (cytosol)
   Genes: SY7_RS16865 or SY7_RS04250 or SY7_RS04255

48. Anteisoheptadecanoyl-lipoteichoic acid synthesis n=24 unlinked D-alanine substituted
   Anteisoheptadecanoyllipoteichoic acid (n=24), linked, unsubstituted + 24 D-alanine + 24 ATP → Anteisoheptadecanoyllipoteichoic acid (n=24), linked, D-alanine substituted + 24 AMP + 24 H2O + 24 Diphosphate  (cytosol)
   Genes: SY7_RS05655

49. anteisoheptadecanoyl-lipoteichoic acid synthesis (n=24), linked, N-acetylglucosamine substituted, EC 2.7.8.-
   Anteisoheptadecanoyllipoteichoic acid (n=24), linked, unsubstituted + 24 UDP-N-acetyl-alpha-D-glucosamine(2-) ⇌ Anteisoheptadecanoyllipoteichoic acid (n=24), linked, N-acetyl-D-glucosamine + 24 H+ + 24 UDP  (cytosol)
   Genes: SY7_RS05190

50. Myristoyl-lipoteichoic acid synthesis n=24 linked glucose substituted
   Myristoyllipoteichoic acid (n=24), linked, unsubstituted + 24 UDPglucose ⇌ 24 H+ + Myristoyllipoteichoic acid (n=24), linked, glucose substituted + 24 UDP  (cytosol)
   Genes: SY7_RS04250 or SY7_RS16865 or SY7_RS04255

51. Palmitoyl-lipoteichoic acid synthesis n=24 linked glucose substituted
   Palmitoyllipoteichoic acid (n=24), linked, unsubstituted + 24 UDPglucose ⇌ 24 H+ + Palmitoyllipoteichoic acid (n=24), linked, glucose substituted + 24 UDP  (cytosol)
   Genes: SY7_RS04255 or SY7_RS04250 or SY7_RS16865

52. Anteisopentadecanoyl-lipoteichoic acid synthesis n=24 linked glucose substituted
   Anteisopentadecanoyllipoteichoic acid (n=24), linked, unsubstituted + 24 UDPglucose ⇌ Anteisopentadecanoyllipoteichoic acid (n=24), linked, glucose substituted + 24 H+ + 24 UDP  (cytosol)
   Genes: SY7_RS04255 or SY7_RS16865 or SY7_RS04250

53. Isotetradecanoyl-lipoteichoic acid synthesis n=24 linked glucose substituted
   Isotetradecanoyllipoteichoic acid (n=24), linked, unsubstituted + 24 UDPglucose ⇌ 24 H+ + Isotetradecanoyllipoteichoic acid (n=24), linked, glucose substituted + 24 UDP  (cytosol)
   Genes: SY7_RS04250 or SY7_RS16865 or SY7_RS04255

54. Isopentadecanoyl-lipoteichoic acid synthesis n=24 linked glucose substituted
   Isopentadecanoyllipoteichoic acid (n=24), linked, unsubstituted + 24 UDPglucose ⇌ 24 H+ + Isopentadecanoyllipoteichoic acid (n=24), linked, glucose substituted + 24 UDP  (cytosol)
   Genes: SY7_RS04255 or SY7_RS04250 or SY7_RS16865

55. Isohexadecanoyl-lipoteichoic acid synthesis n=24 linked glucose substituted
   Isohexadecanoyllipoteichoic acid (n=24), linked, unsubstituted + 24 UDPglucose ⇌ 24 H+ + Isohexadecanoyllipoteichoic acid (n=24), linked, glucose substituted + 24 UDP  (cytosol)
   Genes: SY7_RS16865 or SY7_RS04250 or SY7_RS04255

56. Myristoyl-lipoteichoic acid synthesis n=24 unlinked D-alanine substituted
   24 D-alanine + 24 ATP + Myristoyllipoteichoic acid (n=24), linked, unsubstituted → 24 AMP + 24 H2O + Myristoyllipoteichoic acid (n=24), linked, D-alanine substituted + 24 Diphosphate  (cytosol)
   Genes: SY7_RS05655

57. Palmitoyl-lipoteichoic acid synthesis n=24 unlinked D-alanine substituted
   24 D-alanine + 24 ATP + Palmitoyllipoteichoic acid (n=24), linked, unsubstituted → 24 AMP + 24 H2O + Palmitoyllipoteichoic acid (n=24), linked, D-alanine substituted + 24 Diphosphate  (cytosol)
   Genes: SY7_RS05655

58. Anteisopentadecanoyl-lipoteichoic acid synthesis n=24 unlinked D-alanine substituted
   Anteisopentadecanoyllipoteichoic acid (n=24), linked, unsubstituted + 24 D-alanine + 24 ATP → Anteisopentadecanoyllipoteichoic acid (n=24), linked, D-alanine substituted + 24 AMP + 24 H2O + 24 Diphosphate  (cytosol)
   Genes: SY7_RS05655

59. Isotetradecanoyl-lipoteichoic acid synthesis n=24 unlinked D-alanine substituted
   24 D-alanine + 24 ATP + Isotetradecanoyllipoteichoic acid (n=24), linked, unsubstituted → 24 AMP + 24 H2O + Isotetradecanoyllipoteichoic acid (n=24), linked, D-alanine substituted + 24 Diphosphate  (cytosol)
   Genes: SY7_RS05655

60. Isopentadecanoyl-lipoteichoic acid synthesis n=24 unlinked D-alanine substituted
   24 D-alanine + 24 ATP + Isopentadecanoyllipoteichoic acid (n=24), linked, unsubstituted → 24 AMP + 24 H2O + Isopentadecanoyllipoteichoic acid (n=24), linked, D-alanine substituted + 24 Diphosphate  (cytosol)
   Genes: SY7_RS05655

61. Isohexadecanoyl-lipoteichoic acid synthesis n=24 unlinked D-alanine substituted
   24 D-alanine + 24 ATP + Isohexadecanoyllipoteichoic acid (n=24), linked, unsubstituted → 24 AMP + 24 H2O + Isohexadecanoyllipoteichoic acid (n=24), linked, D-alanine substituted + 24 Diphosphate  (cytosol)
   Genes: SY7_RS05655

62. myristoyl-lipoteichoic acid synthesis (n=24), linked, N-acetylglucosamine substituted, EC 2.7.8.-
   Myristoyllipoteichoic acid (n=24), linked, unsubstituted + 24 UDP-N-acetyl-alpha-D-glucosamine(2-) ⇌ 24 H+ + Myristoyllipoteichoic acid (n=24), linked, N-acetyl-D-glucosamine + 24 UDP  (cytosol)
   Genes: SY7_RS05190

63. palmitoyl-lipoteichoic acid synthesis (n=24), linked, N-acetylglucosamine substituted, EC 2.7.8.-
   Palmitoyllipoteichoic acid (n=24), linked, unsubstituted + 24 UDP-N-acetyl-alpha-D-glucosamine(2-) ⇌ 24 H+ + Palmitoyllipoteichoic acid (n=24), linked, N-acetyl-D-glucosamine + 24 UDP  (cytosol)
   Genes: SY7_RS05190

64. anteisopentadecanoyl-lipoteichoic acid synthesis (n=24), linked, N-acetylglucosamine substituted, EC 2.7.8.-
   Anteisopentadecanoyllipoteichoic acid (n=24), linked, unsubstituted + 24 UDP-N-acetyl-alpha-D-glucosamine(2-) ⇌ Anteisopentadecanoyllipoteichoic acid (n=24), linked, N-acetyl-D-glucosamine + 24 H+ + 24 UDP  (cytosol)
   Genes: SY7_RS05190

65. isotetradecanoyl-lipoteichoic acid synthesis (n=24), linked, N-acetylglucosamine substituted, EC 2.7.8.-
   Isotetradecanoyllipoteichoic acid (n=24), linked, unsubstituted + 24 UDP-N-acetyl-alpha-D-glucosamine(2-) ⇌ 24 H+ + Isotetradecanoyllipoteichoic acid (n=24), linked, N-acetyl-D-glucosamine + 24 UDP  (cytosol)
   Genes: SY7_RS05190

66. isopentadecanoyl-lipoteichoic acid synthesis (n=24), linked, N-acetylglucosamine substituted, EC 2.7.8.-
   Isopentadecanoyllipoteichoic acid (n=24), linked, unsubstituted + 24 UDP-N-acetyl-alpha-D-glucosamine(2-) ⇌ 24 H+ + Isopentadecanoyllipoteichoic acid (n=24), linked, N-acetyl-D-glucosamine + 24 UDP  (cytosol)
   Genes: SY7_RS05190

67. isohexadecanoyl-lipoteichoic acid synthesis (n=24), linked, N-acetylglucosamine substituted, EC 2.7.8.-
   Isohexadecanoyllipoteichoic acid (n=24), linked, unsubstituted + 24 UDP-N-acetyl-alpha-D-glucosamine(2-) ⇌ 24 H+ + Isohexadecanoyllipoteichoic acid (n=24), linked, N-acetyl-D-glucosamine + 24 UDP  (cytosol)
   Genes: SY7_RS05190

68. UDP-N-acetylenolpyruvoylglucosamine reductase, EC 1.1.1.158
   H+ + NADPH + UDP-N-acetyl-3-O-(1-carboxyvinyl)-D-glucosamine → NADP+ + UDP-N-acetylmuramate  (cytosol)
   Genes: SY7_RS05145

69. UDP-N-acetylmuramoyl-L-alanine synthetase, EC 6.3.2.8
   L-alanine + ATP + UDP-N-acetylmuramate → ADP + H+ + phosphate + UDP-N-acetylmuramoyl-L-alanine  (cytosol)
   Genes: SY7_RS09580

70. UDP-N-acetylmuramoyl-L-alanyl-D-glutamate synthetase, EC 6.3.2.9
   ATP + D-Glutamate + UDP-N-acetylmuramoyl-L-alanine → ADP + H+ + phosphate + UDP-N-acetylmuramoyl-L-alanyl-D-glutamate  (cytosol)
   Genes: SY7_RS06890

71. UDP-N-acetylmuramoyl-L-alanyl-D-glutamyl-meso-2,6-diaminopimelate synthetase, EC 6.3.2.13
   meso-2,6-Diaminoheptanedioate + ATP + UDP-N-acetylmuramoyl-L-alanyl-D-glutamate → ADP + H+ + phosphate + UDP-N-acetylmuramoyl-L-alanyl-D-gamma-glutamyl-meso-2,6-diaminopimelate  (cytosol)

72. UDP-N-acetylmuramoyl-L-alanyl-D-glutamyl-meso-2,6-diaminopimeloyl-D-alanyl-D-alanine synthetase, EC 6.3.2.15
   D-Alanyl-D-alanine + ATP + UDP-N-acetylmuramoyl-L-alanyl-D-gamma-glutamyl-meso-2,6-diaminopimelate → ADP + H+ + phosphate + UDP-N-acetylmuramoyl-L-alanyl-D-glutamyl-meso-2,6-diaminopimeloyl-D-alanyl-D-alanine  (cytosol)

73. Undecaprenyl diphosphate synthase, EC 2.5.1.31
   Farnesyl diphosphate + 8 Isopentenyl diphosphate → 8 Diphosphate + Undecaprenyl diphosphate  (cytosol)
   Genes: SY7_RS07270

74. URFGTT, EC 2.1.1.-
   2-Octaprenyl-6-methoxy-1,4-benzoquinone + S-Adenosyl-L-methionine → 2-Octaprenyl-3-methyl-6-methoxy-1,4-benzoquinone + S-Adenosyl-L-homocysteine + H+  (cytosol)
   Genes: 1157018.3.2109_14.peg or 1157018.3.872_13.peg

Subsystem: Cell wall biosynthesis